A KEGG organism pathway
Organism: Lysobacter antibioticus 76 (Prokaryotes > Bacteria > other Gammaproteobacteria > Lysobacter)
Derived from the reference map by orthology, which does not show that the pathway is active here.

## Reaction sequence 1 (genes listed for only part of it)
(1) Chorismate <=> 4-Hydroxybenzoate. 4-Hydroxybenzoate + Pyruvate <=> Chorismate (R01302, EC 4.1.3.40). Catalysed by chorismate lyase / 3-hydroxybenzoate synthase: LA76x_0248.
(2) 4-Hydroxybenzoate + all-trans-Polyprenyl diphosphate => 4-Hydroxy-3-polyprenylbenzoate. all-trans-Polyprenyl diphosphate + 4-Hydroxybenzoate <=> 4-Hydroxy-3-polyprenylbenzoate + Diphosphate (R05000, EC 2.5.1.39). Catalysed by 4-hydroxybenzoate polyprenyltransferase: ubiA (LA76x_4917).
(3) 4-Hydroxy-3-polyprenylbenzoate => 2-Polyprenylphenol. Reaction R04985. No gene is listed for this step.
(4) 2-Polyprenylphenol => 2-Polyprenyl-6-hydroxyphenol. Reaction R08768. No gene is listed for this step.
(5) 2-Polyprenyl-6-hydroxyphenol => 2-Polyprenyl-6-methoxyphenol. 2-Polyprenyl-6-hydroxyphenol + S-Adenosyl-L-methionine <=> 2-Polyprenyl-6-methoxyphenol + S-Adenosyl-L-homocysteine (R08769, EC 2.1.1.222). Catalysed by 2-polyprenyl-6-hydroxyphenyl methylase / 3-demethylubiquinone-9 3-methyltransferase: ubiG (LA76x_3294).
(6) 2-Polyprenyl-6-methoxyphenol => 2-Methoxy-6-all-trans-polyprenyl-1,4-benzoquinol. 2-Polyprenyl-6-methoxyphenol + Oxygen <=> 2-Methoxy-6-all-trans-polyprenyl-1,4-benzoquinol + H2O (R12658, EC 1.14.13.-). Catalysed by 2-octaprenyl-6-methoxyphenol hydroxylase: LA76x_4031.
(7) 2-Methoxy-6-all-trans-polyprenyl-1,4-benzoquinol => 5-Methoxy-2-methyl-3-(all-trans-polyprenyl)benzene-1,4-diol. S-Adenosyl-L-methionine + 2-Methoxy-6-all-trans-polyprenyl-1,4-benzoquinol <=> S-Adenosyl-L-homocysteine + 5-Methoxy-2-methyl-3-(all-trans-polyprenyl)benzene-1,4-diol (R09737, EC 2.1.1.201). Catalysed by demethylmenaquinone methyltransferase / 2-methoxy-6-polyprenyl-1,4-benzoquinol methylase: ubiE (LA76x_0821).
(8) 5-Methoxy-2-methyl-3-(all-trans-polyprenyl)benzene-1,4-diol => 3-Demethylubiquinol. 5-Methoxy-2-methyl-3-(all-trans-polyprenyl)benzene-1,4-diol + Reduced acceptor + Oxygen <=> 3-Demethylubiquinol + Acceptor + H2O (R12067, EC 1.14.99.60). Catalysed by 3-demethoxyubiquinol 3-hydroxylase: LA76x_4030; 3-demethoxyubiquinol 3-hydroxylase: LA76x_1053.
(9) 3-Demethylubiquinol => Ubiquinol. S-Adenosyl-L-methionine + 3-Demethylubiquinol <=> S-Adenosyl-L-homocysteine + Ubiquinol (R12657, EC 2.1.1.64). Catalysed by 2-polyprenyl-6-hydroxyphenyl methylase / 3-demethylubiquinone-9 3-methyltransferase: ubiG.

## Further reactions
* Chorismate <=> Isochorismate (R01717, EC 5.4.4.2). Catalysed by isochorismate synthase: dhbC (LA76x_2593).
* 1,4-Dihydroxy-2-naphthoyl-CoA => 1,4-Dihydroxy-2-naphthoate. 1,4-Dihydroxy-2-naphthoyl-CoA + H2O <=> 1,4-Dihydroxy-2-naphthoate + CoA (R07262, EC 3.1.2.28). Catalysed by 1,4-dihydroxy-2-naphthoyl-CoA hydrolase: LA76x_4863.
* Demethylmenaquinol => Menaquinol. Demethylmenaquinol + S-Adenosyl-L-methionine <=> Menaquinol + S-Adenosyl-L-homocysteine (R09736, EC 2.1.1.163). Catalysed by demethylmenaquinone methyltransferase / 2-methoxy-6-polyprenyl-1,4-benzoquinol methylase: ubiE.
* Phylloquinone => Phylloquinol. Phylloquinone + NADH + H+ <=> Phylloquinol + NAD+ (R03816, EC 1.6.5.2). Catalysed by NAD(P)H dehydrogenase (quinone): LA76x_2480, nqo2 (LA76x_3669); NAD(P)H dehydrogenase (quinone): wrbA (LA76x_1472), wrbA (LA76x_3972).
* Links 2-Polyprenyl-3-methyl-6-methoxy-1,4-benzoquinone and 2-Polyprenyl-3-methyl-5-hydroxy-6-methoxy-1,4-benzoquinone. 2-Polyprenyl-3-methyl-6-methoxy-1,4-benzoquinone + Reduced acceptor + Oxygen <=> 2-Polyprenyl-3-methyl-5-hydroxy-6-methoxy-1,4-benzoquinone + Acceptor + H2O (R08775, EC 1.14.13.-). Catalysed by 3-demethoxyubiquinol 3-hydroxylase: LA76x_4030; 3-demethoxyubiquinol 3-hydroxylase: LA76x_1053.
* Menaquinone => Menaquinol. Menaquinone + H+ + NADH <=> Menaquinol + NAD+ (R02964, EC 1.6.5.2). Catalysed by NAD(P)H dehydrogenase (quinone): LA76x_2480, nqo2; NAD(P)H dehydrogenase (quinone): wrbA.
* 3-(4-Hydroxyphenyl)pyruvate => Homogentisate. 3-(4-Hydroxyphenyl)pyruvate + Oxygen <=> Homogentisate + CO2 (R02521, EC 1.13.11.27). Catalysed by 4-hydroxyphenylpyruvate dioxygenase: hppD (LA76x_1017).
* 4-Hydroxybenzoyl-CoA => 4-Hydroxybenzoate. 4-Hydroxybenzoyl-CoA + H2O <=> 4-Hydroxybenzoate + CoA (R01301, EC 3.1.2.23). Catalysed by 4-hydroxybenzoyl-CoA thioesterase: LA76x_0569.
* 2-Polyprenyl-6-methoxyphenol + Oxygen <=> 2-Polyprenyl-6-methoxy-1,4-benzoquinone + H2O (R08773, EC 1.14.13.-). Catalysed by 2-octaprenyl-6-methoxyphenol hydroxylase: LA76x_4031.
* 2-Polyprenyl-6-methoxy-1,4-benzoquinone + S-Adenosyl-L-methionine <=> 2-Polyprenyl-3-methyl-6-methoxy-1,4-benzoquinone + S-Adenosyl-L-homocysteine (R08774). Catalysed by demethylmenaquinone methyltransferase / 2-methoxy-6-polyprenyl-1,4-benzoquinol methylase: ubiE.

This pathway is Ubiquinone and other terpenoid-quinone biosynthesis - Lysobacter antibioticus 76.
KEGG pathway lab00130
Class: Metabolism > Metabolism of cofactors and vitamins
